TCA cycle IV (2-oxoglutarate decarboxylase) in an organism or community that the file does not name
Subsystem of 2_gapfilling_blastp (AuReMe/MeneVal), a genome-scale metabolic model of an organism or community that the file does not name. It holds 9 reactions and 26 genes.

1. Fumarate hydratase class II
   (S)-malate <=> H2O + fumarate  (cytosol)
   Genes: (c2003) or (c2004) or (c5127)

2. Succinate dehydrogenase flavoprotein subunit
   an electron-transfer quinone + succinate <=> an electron-transfer quinol + fumarate  (cytosol)
   Genes: (c5241) or (c5242) or (c0802) or (c0801) or (c0131) or (c0798) or (c5239) or (c0800) or (c5240)

3. NAD-dependent malic enzyme
   (S)-malate + NAD+ <=> oxaloacetate + NADH + H+  (cytosol)
   Genes: (c2751) or (c0885) or (c4396) or (c1912) or (c3991)

4. Citrate synthase
   acetyl-CoA + H2O + oxaloacetate => citrate + CoA + H+  (cytosol)
   Genes: (c0452) or (c0796) or (c0797)

5. Aconitate hydratase 2
   citrate <=> cis-aconitate + H2O  (cytosol)
   Genes: (c0848) or (c1745) or (c0147)

6. cis-aconitate hydratase
   cis-aconitate + H2O <=> D-threo-isocitrate  (cytosol)
   Genes: (c0848) or (c1745) or (c0147)

7. Isocitrate dehydrogenase (NADP)
   D-threo-isocitrate + NADP+ <=> 2-oxoglutarate + CO2 + NADPH  (cytosol)
   Genes: c1517

8. 2-Oxoglutarate carboxy-lyase
   2-oxoglutarate + H+ => succinate semialdehyde + CO2  (cytosol)
   Genes: c2808

9. Succinate-semialdehyde dehydrogenase (NADP+)
   NADP+ + succinate semialdehyde + H2O => 2 H+ + succinate + NADPH  (cytosol)
   Genes: c3209

Genes: c0848, c1745, c0147, c0452, c0796, c0797, c2003, c2004, c5127, c1517, c2751, c0885, c4396, c1912, c3991, c5241, c5242, c0802, c0801, c0131, c0798, c5239, c0800, c5240, c2808, c3209